# Lipoic acid metabolism - Chlorobium phaeobacteroides DSM 266
KEGG pathway cph00785
Organism: Chlorobium phaeobacteroides DSM 266 (Prokaryotes > Bacteria > Chlorobiota > Chlorobium)
Projected from a reference pathway through KEGG orthologs, so not all of it need apply to this organism.
Class: Metabolism > Metabolism of cofactors and vitamins

## Glycine cleavage system (module M00621, complete in this genome)
1) Glycine + Lipoylprotein <=> [Protein]-S8-aminomethyldihydrolipoyllysine + CO2 (R03425, EC 1.4.4.2). Catalysed by glycine cleavage system P protein (glycine dehydrogenase) subunit 1: Cpha266_0574; glycine cleavage system P protein (glycine dehydrogenase) subunit 2: Cpha266_2496.
2) [Protein]-S8-aminomethyldihydrolipoyllysine + Tetrahydrofolate <=> Dihydrolipoylprotein + 5,10-Methylenetetrahydrofolate + Ammonia (R04125, EC 2.1.2.10). Catalysed by glycine cleavage system T protein (aminomethyltransferase): Cpha266_2017.
3) Dihydrolipoylprotein <=> Lipoylprotein. Dihydrolipoylprotein + NAD+ <=> Lipoylprotein + NADH + H+ (R03815, EC 1.8.1.4). Catalysed by dihydrolipoyl dehydrogenase: Cpha266_0726, Cpha266_1632.
4) From the substrate of step 2: Glycine + Tetrahydrofolate => Ammonia + 5,10-Methylenetetrahydrofolate. Glycine + Tetrahydrofolate + NAD+ <=> 5,10-Methylenetetrahydrofolate + Ammonia + CO2 + NADH + H+ (R01221, EC 1.4.1.27). Catalysed by glycine cleavage system P protein (glycine dehydrogenase) subunit 1: Cpha266_0574; glycine cleavage system P protein (glycine dehydrogenase) subunit 2: Cpha266_2496; dihydrolipoyl dehydrogenase: Cpha266_0726, Cpha266_1632; glycine cleavage system T protein (aminomethyltransferase): Cpha266_2017; glycine cleavage system H protein: Cpha266_0573.

## Lipoic acid biosynthesis, plants and bacteria, octanoyl-ACP => dihydrolipoyl-E2/H (module M00881, partly present)
1) Octanoyl-[acp] => [Lipoyl-carrier protein E2]-N6-octanoyl-L-lysine. Reaction R12427. No gene is listed for this step.
2) [Lipoyl-carrier protein E2]-N6-octanoyl-L-lysine => Enzyme N6-(dihydrolipoyl)lysine. [Lipoyl-carrier protein E2]-N6-octanoyl-L-lysine + [Fe-S] cluster scaffold protein carrying a [4Fe-4S]2+ cluster + 2 S-Adenosyl-L-methionine + 2 Reduced [2Fe-2S] ferredoxin + 8 H+ <=> Enzyme N6-(dihydrolipoyl)lysine + [Fe-S] cluster scaffold protein + 2 Hydrogen sulfide + 4 Fe2+ + 2 L-Methionine + 2 5'-Deoxyadenosine + 2 Oxidized [2Fe-2S] ferredoxin (R12423, EC 2.8.1.8). Catalysed by lipoyl synthase: Cpha266_1277.
3) From the substrate of step 1: Octanoyl-[acp] => [Glycine cleavage system H]-N6-octanoyl-L-lysine. Octanoyl-[acp] + Glycine cleavage system H <=> [Glycine cleavage system H]-N6-octanoyl-L-lysine + Acyl-carrier protein (R12428, EC 2.3.1.181). Catalysed by lipoyl(octanoyl) transferase: Cpha266_1659.
4) [Glycine cleavage system H]-N6-octanoyl-L-lysine => Dihydrolipoylprotein. [Glycine cleavage system H]-N6-octanoyl-L-lysine + [Fe-S] cluster scaffold protein carrying a [4Fe-4S]2+ cluster + 2 S-Adenosyl-L-methionine + 2 Reduced [2Fe-2S] ferredoxin + 8 H+ <=> Dihydrolipoylprotein + [Fe-S] cluster scaffold protein + 2 Hydrogen sulfide + 4 Fe2+ + 2 L-Methionine + 2 5'-Deoxyadenosine + 2 Oxidized [2Fe-2S] ferredoxin (R12424, EC 2.8.1.8). Catalysed by lipoyl synthase: Cpha266_1277.

## Further reactions
* Enzyme N6-(dihydrolipoyl)lysine <=> Enzyme N6-(lipoyl)lysine. Enzyme N6-(dihydrolipoyl)lysine + NAD+ <=> Enzyme N6-(lipoyl)lysine + NADH + H+ (R07618, EC 1.8.1.4). Catalysed by dihydrolipoyl dehydrogenase: Cpha266_0726, Cpha266_1632.

## Modules complete in this genome
* Glycine cleavage system (M00621)
* Pyruvate oxidation, pyruvate => acetyl-CoA (M00307)
